Generated by homology with MetaCyc database (JunGeng/Microbiota-D3): superpathway of glyoxylate cycle and fatty acid degradation
Organism: Bacteroides caccae
3 reactions and 3 genes.

1. fumarase;fumarate hydratase;fumarase C;fumarase A;fumarase B (FUMHYDR-RXN), EC 4.2.1.2
   (S)-malate ⇌ fumarate + H2O  (system)
   Genes: WP_005678646.1
   Rhea 12463; KEGG R01082

2. malate dehydrogenase;malate dehydrogenase (NAD-linked);malate dehydrogenase (NAD) (MALATE-DEH-RXN), EC 1.1.1.37
   (S)-malate + NAD+ ⇌ NADH + oxaloacetate + H+  (system)
   Genes: WP_005679185.1
   Rhea 21435; KEGG R00342

3. phosphoenolpyruvate carboxykinase (ATP) (PEPCARBOXYKIN-RXN), EC 4.1.1.49
   ATP + oxaloacetate → ADP + CO2 + phosphoenolpyruvate  (system)
   Genes: WP_005675310.1
   Rhea 18618; KEGG R00341

Genes: WP_005678646.1, WP_005675310.1, WP_005679185.1